Glycolysis/gluconeogenesis in Yersinia pseudotuberculosis B 7195
Subsystem of AGORA2 Yersinia pseudotuberculosis B 7195, a genome-scale metabolic model of Yersinia pseudotuberculosis B 7195, version 2.01. It holds 36 reactions and 50 genes.

1. 6-phospho-beta-glucosidase (6PHBG), EC 3.2.1.86
   H2O + Salicin 6-phosphate → 2-(Hydroxymethyl)phenol + D-Glucose 6-phosphate  (cytosol)
   Genes: QZ51_RS15575 or EL213_RS13620 [WP_002208842.1] or WP_011193227.1

2. alpha-D-Glucose 6-phosphate ketol-isomerase (G6PI), EC 5.3.1.9
   D-Glucose 6-phosphate ⇌ beta-D-glucose 6-phosphate  (cytosol)
   Genes: pgi [WP_002212085.1] or QZ51_RS15865

3. beta-D-Glucose 6-phosphate ketol-isomerase (G6PI3), EC 5.3.1.9
   beta-D-glucose 6-phosphate ⇌ D-Fructose 6-phosphate  (cytosol)
   Genes: QZ51_RS15865 or pgi [WP_002212085.1]

4. Phosphofructokinase (PFK), EC 2.7.1.11
   ATP + D-Fructose 6-phosphate → ADP + D-Fructose 1,6-bisphosphate + H+  (cytosol)
   Genes: 1324587.3.95_22.peg

5. Fructose-Bisphosphate Aldolase (FBA), EC 4.1.2.13
   D-Fructose 1,6-bisphosphate ⇌ Dihydroxyacetone phosphate + Glyceraldehyde 3-phosphate  (cytosol)
   Genes: 1324587.3.1591_5.peg

6. Triose-Phosphate Isomerase (TPI), EC 5.3.1.1
   Dihydroxyacetone phosphate ⇌ Glyceraldehyde 3-phosphate  (cytosol)
   Genes: 1324587.3.103_45.peg

7. Glyceraldehyde-3-Phosphate Dehydrogenase (GAPD), EC 1.2.1.12, 1.2.1.59
   Glyceraldehyde 3-phosphate + NAD+ + phosphate ⇌ 3-Phospho-D-glyceroyl phosphate + H+ + NADH  (cytosol)

8. Acylphosphatase (ACYP), EC 3.6.1.7
   3-Phospho-D-glyceroyl phosphate + H2O → 3-Phospho-D-glycerate + H+ + phosphate  (cytosol)
   Genes: QZ51_RS14790

9. Phosphoglycerate Kinase (PGK), EC 2.7.2.3
   3-Phospho-D-glycerate + ATP ⇌ 3-Phospho-D-glyceroyl phosphate + ADP  (cytosol)
   Genes: 1324587.3.1590_30.peg

10. Diphosphoglyceromutase (DPGM), EC 5.4.2.4
   3-Phospho-D-glyceroyl phosphate ⇌ 2,3-bisphosphonato-D-glycerate(5-) + H+  (cytosol)
   Genes: QZ51_RS15255 or QZ51_RS16290

11. Phosphoglycerate Mutase (PGM), EC 5.4.2.1, 5.4.2.11, 5.4.2.12
   D-Glycerate 2-phosphate ⇌ 3-Phospho-D-glycerate  (cytosol)
   Genes: 1324587.3.130_33.peg or 1324587.3.2337_33.peg or 1324587.3.79_34.peg

12. Fructose-Bisphosphatase (FBP), EC 3.1.3.11
   D-Fructose 1,6-bisphosphate + H2O → D-Fructose 6-phosphate + phosphate  (cytosol)
   Genes: 1324587.3.107_10.peg or 1324587.3.1643_8.peg

13. Glucose-6-Phosphate Isomerase (PGI), EC 5.3.1.9
   D-Glucose 6-phosphate ⇌ D-Fructose 6-phosphate  (cytosol)
   Genes: 1324587.3.3343_27.peg

14. Phosphoglucomutase (PGMT), EC 5.4.2.2, 5.4.2.5, 5.4.2.8
   D-Glucose 1-phosphate ⇌ D-Glucose 6-phosphate  (cytosol)
   Genes: QZ51_RS14980

15. Salicin 6 phosphate glucohydrolase (6PHBG2), EC 3.2.1.86
   H2O + Salicin 6-phosphate → 2-(Hydroxymethyl)phenol + beta-D-glucose 6-phosphate  (cytosol)
   Genes: (WP_011193227.1 or EL213_RS13620 [WP_002208842.1] or QZ51_RS15575) or (QZ51_RS15575 or EL213_RS13620 [WP_002208842.1] or WP_011193227.1)

16. Arbutin 6-phosphate glucohydrolase (AB6PGH), EC 3.2.1.86
   Arbutin 6-phosphate + H2O → D-Glucose 6-phosphate + Hydroquinone  (cytosol)
   Genes: WP_011193227.1 or EL213_RS13620 [WP_002208842.1] or QZ51_RS15575

17. Arbutin 6-phosphate glucohydrolase (AB6PGH2), EC 3.2.1.86
   Arbutin 6-phosphate + H2O → beta-D-glucose 6-phosphate + Hydroquinone  (cytosol)
   Genes: (QZ51_RS15575 or WP_011193227.1 or EL213_RS13620 [WP_002208842.1]) or (QZ51_RS15575 or EL213_RS13620 [WP_002208842.1] or WP_011193227.1)

18. alcohol dehydrogenase (ethanol) (ALCD2x), EC 1.1.1.1, 1.1.1.71
   Ethanol + NAD+ ⇌ Acetaldehyde + H+ + NADH  (cytosol)
   Genes: (WP_032466505.1 or EL213_RS01195 [WP_011193221.1] or QZ51_RS10185) or (QZ51_RS10185 or EL213_RS01195 [WP_011193221.1] or WP_032466505.1)

19. Aldehyde Dehydrogenase (Acetaldehyde, NAD) (ALDD2x), EC 1.2.1.3, 1.2.1.5
   Acetaldehyde + H2O + NAD+ → Acetate + 2 H+ + NADH  (cytosol)
   Genes: gapA [WP_002224141.1] or QZ51_RS08535 or exaC [WP_011192485.1]

20. Acetyl Coenzyme A Synthetase (ACS), EC 6.2.1.1
   Acetate + ATP + CoA → Acetyl-CoA + AMP + Diphosphate  (cytosol)
   Genes: QZ51_RS04185 or acs [WP_011191563.1]

21. pyruvate dehydrogenase (dihydrolipoamide) reversible (PDHbr), EC 2.3.1.12
   S-Acetyldihydrolipoamide + CoA ⇌ Acetyl-CoA + dihydrolipoamide  (cytosol)
   Genes: QZ51_RS08475

22. pyruvate dehydrogenase (dihydrolipoamide dehydrogenase) (PDHc), EC 1.8.1.4
   dihydrolipoamide + NAD+ → H+ + lipoamide + NADH  (cytosol)
   Genes: QZ51_RS02165 or QZ51_RS08480

23. aldehyde dehydrogenase D glyceraldehyde NAD (ALDD8x)
   D-Glyceraldehyde + H2O + NAD+ → D-glycerate + 2 H+ + NADH  (cytosol)
   Genes: gapA [WP_002224141.1] or exaC [WP_011192485.1] or QZ51_RS08535

24. 6-phospho-beta-glucosidase (BGLA1), EC 3.2.1.86
   6-Phospho-beta-D-glucosyl-(1,4)-D-glucose + H2O → D-Glucose 6-phosphate + D-glucose  (cytosol)
   Genes: (WP_011193227.1 or EL213_RS13620 [WP_002208842.1] or QZ51_RS15575) or (QZ51_RS15575 or WP_011193227.1 or EL213_RS13620 [WP_002208842.1])

25. aldose 1-epimerase (glucose), reversible (GALM1r), EC 5.1.3.3
   beta D-glucose ⇌ D-glucose  (cytosol)
   Genes: QZ51_RS11135 or QZ51_RS11150

26. Hexokinase (D-Glucose:ATP) (HEX1), EC 2.7.1.1, 2.7.1.2
   ATP + D-glucose → ADP + D-Glucose 6-phosphate + H+  (cytosol)
   Genes: QZ51_RS02580 or glk [WP_002211615.1]

27. Enolase (ENO), EC 4.2.1.11
   D-Glycerate 2-phosphate ⇌ H2O + Phosphoenolpyruvate  (cytosol)
   Genes: 1324587.3.1683_3.peg

28. Pyruvate Kinase (PYK), EC 2.7.1.40
   ADP + H+ + Phosphoenolpyruvate → ATP + Pyruvate  (cytosol)
   Genes: 1324587.3.1393_36.peg or 1324587.3.4361_36.peg

29. L-Lactate Dehydrogenase (LDH_L), EC 1.1.1.27
   L-lactate + NAD+ ⇌ H+ + NADH + Pyruvate  (cytosol)
   Genes: QZ51_RS19605 or QZ51_RS19605

30. phosphoenolpyruvate synthase (PPS), EC 2.7.9.2
   ATP + H2O + Pyruvate → AMP + 2 H+ + Phosphoenolpyruvate + phosphate  (cytosol)
   Genes: ppsA [WP_002211813.1] or QZ51_RS06530

31. fructose-1-phosphate kinase (FRUK), EC 2.7.1.56
   ATP + D-Fructose 1-phosphate → ADP + D-Fructose 1,6-bisphosphate + H+  (cytosol)
   Genes: (unknown gene and (QZ51_RS11330 or fruK [WP_002208798.1])) or (galK [WP_024063424.1] or QZ51_RS11140)

32. glucose-1-phosphate adenylyltransferase (GLGC), EC 2.7.7.27
   ATP + D-Glucose 1-phosphate + H+ → ADP alpha-D-glucoside(2-) + Diphosphate  (cytosol)
   Genes: unknown gene and (WP_011193249.1 or QZ51_RS15180)

33. ATPD-glucose 6-phosphotransferase (HEXb), EC 2.7.1.1
   ATP + beta D-glucose → ADP + beta-D-glucose 6-phosphate + H+  (cytosol)
   Genes: glk [WP_002211615.1] or QZ51_RS02580

34. 3-Phospho-D-erythronate hydro-lyase (PEHL)
   3-Phospho-D-erythronate ⇌ H2O + Phosphoenol-4-deoxy-3-tetrulosonate  (cytosol)
   Genes: WP_012413803.1 or QZ51_RS16405

35. Phosphofructokinase (PFK_2), EC 2.7.1.11
   ATP + D-Tagatose 6-phosphate → ADP + H+ + D-Tagatose 1,6-biphosphate  (cytosol)
   Genes: ((fruK [WP_002208798.1] or QZ51_RS11330) and unknown gene) or QZ51_RS00435 or (QZ51_RS11140 or galK [WP_024063424.1])

36. 3-(ADP)-2-phosphoglycerate phosphohydrolase (PGPH)
   3-(ADP)-2-phosphoglycerate + H2O ⇌ 3-(ADP)-glycerate + H+ + phosphate  (cytosol)
   Genes: WP_038830031.1